Folate biosynthesis in Eggerthella sp. 51 9 & CAG:209 (metagenomic species pangenome msp_0800)
Subsystem of Gut microbiome atlas model msp_0800, a genome-scale metabolic model of Eggerthella sp. 51 9 & CAG:209 (metagenomic species pangenome msp_0800). It holds 9 reactions.
The model file names no subsystems; reactions are grouped by the subsystem or pathway that their identifiers have in BiGG, VMH, KEGG or MetaCyc, so a group may be only a fragment of its pathway.

1. GTP 7,8-8,9-dihydrolase, EC 3.5.4.16
   H2O + GTP => Formamidopyrimidine nucleoside triphosphate  (cytosol)

2. Formamidopyrimidine nucleoside triphosphate 7,8-8,9-dihydrolase, EC 3.5.4.16
   H2O + Formamidopyrimidine nucleoside triphosphate <=> Formate + H+ + 2,5-Diaminopyrimidine nucleoside triphosphate  (cytosol)

3. GTP 7,8-8,9-dihydrolase, EC 3.5.4.16, 6.-.-.-
   2,5-Diaminopyrimidine nucleoside triphosphate <=> 2,5-Diamino-6-(5'-triphosphoryl-3',4'-trihydroxy-2'-oxopentyl)- amino-4-oxopyrimidine  (cytosol)

4. 2-Amino-4-hydroxy-6-(erythro-1,2,3-trihydroxypropyl), EC 3.5.4.16
   2,5-Diamino-6-(5'-triphosphoryl-3',4'-trihydroxy-2'-oxopentyl)- amino-4-oxopyrimidine => H2O + 7,8-Dihydroneopterin 3'-triphosphate  (cytosol)

5. 2-Amino-4-hydroxy-6-(erythro-1,2,3-trihydroxypropyl), EC 4.2.3.12
   7,8-Dihydroneopterin 3'-triphosphate <=> H+ + Triphosphate + 6-Pyruvoyltetrahydropterin  (cytosol)

6. Tetrahydrofolate:L-glutamate gamma-ligase (ADP-forming), EC 6.3.2.17
   ATP + L-Glutamate + Tetrahydrofolate => ADP + Phosphate + H+ + THF-L-glutamate  (cytosol)

7. 2-Amino-4-hydroxy-6-hydroxymethyl-7,8-dihydropteridine:4-, EC 2.5.1.15
   ABEE + 6-hydroxymethyl dihydropterin => H2O + Dihydropteroate  (cytosol)

8. 7,8-dihydropteroate:L-glutamate ligase (ADP-forming), EC 6.3.2.12, 6.3.2.17
   ATP + L-Glutamate + Dihydropteroate => ADP + Phosphate + H+ + Dihydrofolate  (cytosol)

9. 2-Amino-4-hydroxy-6-hydroxymethyl-7,8-dihydropteridine-, EC 2.5.1.15
   ABEE + 2-Amino-4-hydroxy-6-hydroxymethyl-7-8-dihydropteridinediphosphate => PPi + Dihydropteroate  (cytosol)